One subsystem of HepG2 (SysBioChalmers/EnzymeConstrained_humanModels), a genome-scale metabolic model of an organism or community that the file does not name: 179 reactions and 39 genes.

1. HMR_7294
   glucosyl-(alpha-D-mannosyl)6-beta-D-mannosyl-diacetylchitobiosyl-L-asparagine (protein) [endoplasmic reticulum] → glucosyl-(alpha-D-mannosyl)6-beta-D-mannosyl-diacetylchitobiosyl-L-asparagine (protein) [Golgi apparatus]

2. HMR_7295
   (alpha-D-Glucosyl)3-(alpha-D-mannosyl)8-beta-D-mannosyl-diacetylchitobiosyl-L-asparagine (protein) [endoplasmic reticulum] → (alpha-D-Glucosyl)3-(alpha-D-mannosyl)8-beta-D-mannosyl-diacetylchitobiosyl-L-asparagine (protein) [Golgi apparatus]

3. HMR_7296
   (alpha-D-Glucosyl)2-(alpha-D-mannosyl)8-beta-D-mannosyl-diacetylchitobiosyl-L-asparagine (protein) [endoplasmic reticulum] → (alpha-D-Glucosyl)2-(alpha-D-mannosyl)8-beta-D-mannosyl-diacetylchitobiosyl-L-asparagine (protein) [Golgi apparatus]

4. HMR_7297
   (alpha-D-Glucosyl)-(alpha-D-mannosyl)8-beta-D-mannosyl-diacetylchitobiosyl-L-asparagine (protein) [endoplasmic reticulum] → (alpha-D-Glucosyl)-(alpha-D-mannosyl)8-beta-D-mannosyl-diacetylchitobiosyl-L-asparagine (protein) [Golgi apparatus]

5. HMR_7298
   glucosyl-(alpha-D-mannosyl)7-beta-D-mannosyl-diacetylchitobiosyl-L-asparagine, isoform B (protein) [endoplasmic reticulum] → glucosyl-(alpha-D-mannosyl)7-beta-D-mannosyl-diacetylchitobiosyl-L-asparagine, isoform B (protein) [Golgi apparatus]

6. HMR_7299
   glucosyl-(alpha-D-mannosyl)7-beta-D-mannosyl-diacetylchitobiosyl-L-asparagine, isoform C (protein) [endoplasmic reticulum] → glucosyl-(alpha-D-mannosyl)7-beta-D-mannosyl-diacetylchitobiosyl-L-asparagine, isoform C (protein) [Golgi apparatus]

7. HMR_7300
   (alpha-D-mannosyl)7-beta-D-mannosyl-diacetylchitobiosyl-L-asparagine, isoform B (protein) [endoplasmic reticulum] → (alpha-D-mannosyl)7-beta-D-mannosyl-diacetylchitobiosyl-L-asparagine, isoform B (protein) [Golgi apparatus]

8. HMR_0026
   activation-ppara [cytosol] → activation-ppara [endoplasmic reticulum]
   Genes: FDFT1 or HMGCR or CYP1A1 or FADS1 or CYP7A1 or CYP4A11 or UGT1A9

9. HMR_1619, EC 6.2.1.7
   3alpha,7alpha,12alpha-trihydroxy-5beta-cholestanate [cytosol] ⇌ 3alpha,7alpha,12alpha-trihydroxy-5beta-cholestanate [endoplasmic reticulum]
   Genes: SLC27A5 or SLC27A2

10. 7Alpha-Hydroxycholest-4-En-3-One 12Alpha-Hydroxylase, EC 1.14.13.95
   25(R)THCA-CoA [cytosol] ⇌ 25(R)THCA-CoA [endoplasmic reticulum]
   Genes: CYP8B1

11. HMR_1695
   3alpha,7alpha-dihydroxy-5beta-cholestanate [cytosol] ⇌ 3alpha,7alpha-dihydroxy-5beta-cholestanate [endoplasmic reticulum]

12. HMR_1725
   chenodeoxycholoyl-CoA [cytosol] ⇌ chenodeoxycholoyl-CoA [endoplasmic reticulum]

13. HMR_1850
   cholate [cytosol] ⇌ cholate [endoplasmic reticulum]

14. HMR_1854
   chenodiol [cytosol] ⇌ chenodiol [endoplasmic reticulum]

15. HMR_7307
   (alpha-D-mannosyl)8-beta-D-mannosyl-diacetylchitobiosyl-L-asparagine (protein) [endoplasmic reticulum] → (alpha-D-mannosyl)8-beta-D-mannosyl-diacetylchitobiosyl-L-asparagine (protein) [Golgi apparatus]

16. HMR_1809
   5beta-cholestan-3alpha,7alpha,12alpha-triol [cytosol] ⇌ 5beta-cholestan-3alpha,7alpha,12alpha-triol [endoplasmic reticulum]

17. HMR 0020
   cholesterol-ester pool [cytosol] ⇌ cholesterol-ester pool [endoplasmic reticulum]

18. HMR_0461
   PC-LD pool [cytosol] ⇌ PC-LD pool [endoplasmic reticulum]
   Genes: PCTP

19. HMR_0462
   2-lysolecithin pool [cytosol] ⇌ 2-lysolecithin pool [endoplasmic reticulum]

20. HMR_0464
   PE-LD pool [cytosol] ⇌ PE-LD pool [endoplasmic reticulum]

21. HMR_0466
   PS-LD pool [cytosol] ⇌ PS-LD pool [endoplasmic reticulum]

22. HMR 0467
   PI pool [cytosol] ⇌ PI pool [endoplasmic reticulum]

23. HMR_0664
   TAG-LD pool [cytosol] ⇌ TAG-LD pool [endoplasmic reticulum]
   Genes: DAGLA or DAGLB

24. HMR_0730
   ceramide pool [cytosol] ⇌ ceramide pool [endoplasmic reticulum]
   Genes: VAPA or COL4A3BP or VAPB or CSNK1G2 or PPM1L or PRKD1

25. HMR_0768
   glucosylceramide pool [cytosol] → glucosylceramide pool [endoplasmic reticulum]

26. HMR 0771
   SM pool [cytosol] ⇌ SM pool [endoplasmic reticulum]

27. HMR 0966
   5(S)-HETE [cytosol] → 5(S)-HETE [endoplasmic reticulum]

28. HMR_1035
   GSH [cytosol] ⇌ GSH [endoplasmic reticulum]

29. HMR_1143
   5-oxo-6-trans-LTB4 [cytosol] ⇌ 5-oxo-6-trans-LTB4 [endoplasmic reticulum]

30. HMR_1189
   5-oxo-(6E)-12-epi-LTB4 [cytosol] ⇌ 5-oxo-(6E)-12-epi-LTB4 [endoplasmic reticulum]

31. HMR_1240
   10,11-dihydro-20-trihydroxy-LTB4 [endoplasmic reticulum] → 10,11-dihydro-20-trihydroxy-LTB4 [cytosol]

32. HMR_1252
   20-CoA-20-oxo-LTB4 [cytosol] ⇌ 20-CoA-20-oxo-LTB4 [endoplasmic reticulum]

33. HMR_1269
   10,11-dihydro-LTB4-CoA [cytosol] → 10,11-dihydro-LTB4-CoA [endoplasmic reticulum]

34. HMR 1306
   prostaglandin G2 [cytosol] ⇌ prostaglandin G2 [endoplasmic reticulum]

35. HMR_1309
   prostaglandin I2 [cytosol] ⇌ prostaglandin I2 [endoplasmic reticulum]

36. HMR 1311
   prostaglandin H2 [cytosol] ⇌ prostaglandin H2 [endoplasmic reticulum]

37. HMR 1316
   thromboxane B2 [cytosol] ⇌ thromboxane B2 [endoplasmic reticulum]

38. HMR 1331
   prostaglandin D2 [cytosol] ⇌ prostaglandin D2 [endoplasmic reticulum]

39. Prostaglandin-Endoperoxide Synthase, EC 1.14.99.1
   2 H+ [cytosol] + prostaglandin G1 [cytosol] ⇌ H2O [endoplasmic reticulum] + prostaglandin H1 [cytosol]
   Genes: PTGS2 or PTGS1

40. HMR_1530
   cholesterol [cytosol] ⇌ cholesterol [endoplasmic reticulum]

41. HMR_1672
   7alpha-hydroxycholest-4-en-3-one [cytosol] ⇌ 7alpha-hydroxycholest-4-en-3-one [endoplasmic reticulum]

42. HMR_1937
   pregnenolone [cytosol] ⇌ pregnenolone [endoplasmic reticulum]

43. HMR_1998
   cortisol [cytosol] ⇌ cortisol [endoplasmic reticulum]

44. HMR_2039
   estrone [cytosol] ⇌ estrone [endoplasmic reticulum]

45. HMR_2066
   estrone-2,3-quinone [cytosol] ⇌ estrone-2,3-quinone [endoplasmic reticulum]

46. HMR_2081
   estrone-3,4-quinone [cytosol] ⇌ estrone-3,4-quinone [endoplasmic reticulum]

47. HMR_2092
   17beta-estradiol-3,4-quinone [cytosol] ⇌ 17beta-estradiol-3,4-quinone [endoplasmic reticulum]

48. HMR_2103
   17beta-estradiol-2,3-quinone [cytosol] ⇌ 17beta-estradiol-2,3-quinone [endoplasmic reticulum]

49. HMR_2554
   leukotriene B5 [cytosol] ⇌ leukotriene B5 [endoplasmic reticulum]

50. HMR 2569
   EPA [cytosol] ⇌ EPA [endoplasmic reticulum]

51. HMR_2777
   L-carnitine [cytosol] ⇌ L-carnitine [endoplasmic reticulum]
   Genes: SLC22A5

52. HMR 3953
   6-phospho-D-gluconate [cytosol] ⇌ 6-phospho-D-gluconate [endoplasmic reticulum]

53. HMR_4123
   UDP-glucuronate [cytosol] ⇌ UDP-glucuronate [endoplasmic reticulum]

54. HMR_4880
   UDP-glucuronate [cytosol] + UMP [endoplasmic reticulum] ⇌ UDP-glucuronate [endoplasmic reticulum] + UMP [cytosol]
   Genes: SLC35D1

55. HMR_4126
   UDP-xylose [endoplasmic reticulum] + UMP [cytosol] → UDP-xylose [cytosol] + UMP [endoplasmic reticulum]

56. HMR_4879
   UDP-glucose [cytosol] + UMP [endoplasmic reticulum] ⇌ UDP-glucose [endoplasmic reticulum] + UMP [cytosol]

57. HMR_4878
   UDP-glucose [cytosol] ⇌ UDP-glucose [endoplasmic reticulum]

58. HMR_8369
   UDP-N-acetyl-D-galactosamine [cytosol] + UMP [endoplasmic reticulum] ⇌ UDP-N-acetyl-D-galactosamine [endoplasmic reticulum] + UMP [cytosol]
   Genes: SLC35D1

59. HMR_8859
   UMP [cytosol] ⇌ UMP [endoplasmic reticulum]

60. HMR_4881
   UDP-N-acetylglucosamine [cytosol] + UMP [endoplasmic reticulum] → UDP-N-acetylglucosamine [endoplasmic reticulum] + UMP [cytosol]
   Genes: SLC35D2

61. HMR 6385
   UDP-galactose [cytosol] + UMP [endoplasmic reticulum] → UDP-galactose [endoplasmic reticulum] + UMP [cytosol]
   Genes: SLC35A2

62. HMR_4765
   bilirubin [cytosol] ⇌ bilirubin [endoplasmic reticulum]

63. HMR_5004
   bilirubin [cytosol] + Na+ [cytosol] ⇌ bilirubin [endoplasmic reticulum] + Na+ [endoplasmic reticulum]

64. HMR_4846
   AMP [cytosol] + ATP [endoplasmic reticulum] ⇌ AMP [endoplasmic reticulum] + ATP [cytosol]

65. HMR_4856
   glucose-6-phosphate [cytosol] ⇌ glucose-6-phosphate [endoplasmic reticulum]
   Genes: GPI or SLC37A4

66. HMR_4860
   inositol [cytosol] → inositol [endoplasmic reticulum]

67. HMR_4876
   ribose-5-phosphate [cytosol] ⇌ ribose-5-phosphate [endoplasmic reticulum]
   Genes: ENSG00000233588

68. HMR_4877
   ribulose-5-phosphate [cytosol] ⇌ ribulose-5-phosphate [endoplasmic reticulum]

69. HMR_4883
   H2O [cytosol] ⇌ H2O [endoplasmic reticulum]

70. HMR_4894
   O2 [cytosol] ⇌ O2 [endoplasmic reticulum]

71. HMR_4906
   ADP [endoplasmic reticulum] + ATP [cytosol] → ADP [cytosol] + ATP [endoplasmic reticulum]

72. HMR_4913
   CoA [cytosol] ⇌ CoA [endoplasmic reticulum]

73. HMR_4917
   CO2 [cytosol] ⇌ CO2 [endoplasmic reticulum]

74. HMR_4941
   CMP [cytosol] ⇌ CMP [endoplasmic reticulum]

75. HMR_4942
   formate [cytosol] ⇌ formate [endoplasmic reticulum]
   Genes: SLC19A1

76. HMR_4960
   N-acetylglucosamine [cytosol] ⇌ N-acetylglucosamine [endoplasmic reticulum]

77. HMR_5012
   N-acetyl-D-mannosamine [endoplasmic reticulum] → N-acetyl-D-mannosamine [extracellular]

78. HMR_5027
   glucose [cytosol] ⇌ glucose [endoplasmic reticulum]
   Genes: SLC2A1

79. HMR_5203
   apoB100 [cytosol] → apoB100 [endoplasmic reticulum]

80. HMR_5205
   apoA1 [cytosol] → apoA1 [endoplasmic reticulum]

81. HMR_5207
   apoC1 [cytosol] → apoC1 [endoplasmic reticulum]

82. HMR_5209
   apoC2 [cytosol] → apoC2 [endoplasmic reticulum]

83. HMR_5210
   apoC3 [cytosol] → apoC3 [endoplasmic reticulum]

84. HMR_5211
   apoE [cytosol] → apoE [endoplasmic reticulum]

85. HMR_5245
   VLDL [endoplasmic reticulum] → VLDL [extracellular]

86. HMR_5342
   H+ [cytosol] + Pi [cytosol] ⇌ H+ [endoplasmic reticulum] + Pi [endoplasmic reticulum]
   Genes: SLC17A7 or SLC17A3

87. HMR_5347
   PPi [cytosol] ⇌ PPi [endoplasmic reticulum]

88. HMR_5354
   CDP-choline [cytosol] ⇌ CDP-choline [endoplasmic reticulum]

89. HMR_6386
   glucose-6-phosphate [cytosol] + Pi [endoplasmic reticulum] → glucose-6-phosphate [endoplasmic reticulum] + Pi [cytosol]
   Genes: SLC37A4

90. HMR_6387
   Na+ [cytosol] + Pi [cytosol] ⇌ Na+ [endoplasmic reticulum] + Pi [endoplasmic reticulum]

91. HMR_6388
   Pi [endoplasmic reticulum] + PPi [cytosol] ⇌ Pi [cytosol] + PPi [endoplasmic reticulum]

92. HMR_6425
   alpha-tocotrienol [cytosol] ⇌ alpha-tocotrienol [endoplasmic reticulum]

93. HMR_6430
   13-carboxy-alpha-tocotrienol [endoplasmic reticulum] → 13-carboxy-alpha-tocotrienol [cytosol]

94. HMR_6440
   gamma-tocotrienol [cytosol] ⇌ gamma-tocotrienol [endoplasmic reticulum]

95. HMR_6445
   13-carboxy-gamma-tocotrienol [endoplasmic reticulum] → 13-carboxy-gamma-tocotrienol [cytosol]

96. HMR_6463
   gamma-tocopherol [cytosol] ⇌ gamma-tocopherol [endoplasmic reticulum]

97. HMR_6468
   13-carboxy-gamma-tocopherol [cytosol] ⇌ 13-carboxy-gamma-tocopherol [endoplasmic reticulum]

98. HMR_6475
   alpha-tocopherol [cytosol] ⇌ alpha-tocopherol [endoplasmic reticulum]

99. HMR_6480
   13-carboxy-alpha-tocopherol [endoplasmic reticulum] → 13-carboxy-alpha-tocopherol [cytosol]

100. HMR 6629
   retinol [cytosol] ⇌ retinol [endoplasmic reticulum]

101. HMR_6797
   triiodothyronine [cytosol] ⇌ triiodothyronine [endoplasmic reticulum]

102. HMR_6990
   iodide [cytosol] ⇌ iodide [endoplasmic reticulum]

103. HMR 7257
   dolichyl-phosphate [endoplasmic reticulum] → dolichyl-phosphate [cytosol]

104. HMR_7262
   dolichol [cytosol] ⇌ dolichol [endoplasmic reticulum]

105. HMR_7272
   dolichyl-phosphate-D-mannose [cytosol] → dolichyl-phosphate-D-mannose [endoplasmic reticulum]

106. HMR_7273
   G00006 [cytosol] → G00006 [endoplasmic reticulum]

107. HMR_7649
   estradiol-17beta 3-glucuronide [cytosol] ⇌ estradiol-17beta 3-glucuronide [endoplasmic reticulum]
   Genes: SLCO1A2 or SLCO4A1 or SLCO1B3 or SLCO1B1 or SLCO1C1

108. HMR_7766
   SAM [cytosol] ⇌ SAM [endoplasmic reticulum]

109. HMR_7768
   SAH [cytosol] ⇌ SAH [endoplasmic reticulum]

110. HMR_7772
   NAD+ [endoplasmic reticulum] → NAD+ [cytosol]

111. HMR_7776
   NADH [cytosol] → NADH [endoplasmic reticulum]

112. HMR_7778
   NADP+ [endoplasmic reticulum] → NADP+ [cytosol]

113. HMR_7780
   NADPH [cytosol] → NADPH [endoplasmic reticulum]

114. HMR_7784
   AMP [cytosol] ⇌ AMP [endoplasmic reticulum]

115. HMR_7789
   FADH2 [cytosol] → FADH2 [endoplasmic reticulum]

116. HMR_7791
   FAD [endoplasmic reticulum] → FAD [cytosol]

117. HMR_7929
   11-deoxycortisol [cytosol] ⇌ 11-deoxycortisol [endoplasmic reticulum]

118. HMR_7933
   11-deoxycorticosterone [cytosol] ⇌ 11-deoxycorticosterone [endoplasmic reticulum]

119. HMR 7944
   estrone 3-sulfate [cytosol] ⇌ estrone 3-sulfate [endoplasmic reticulum]

120. HMR 7947
   pregnenolone sulfate [cytosol] ⇌ pregnenolone sulfate [endoplasmic reticulum]

121. HMR 7949
   cholesterol-sulfate [cytosol] ⇌ cholesterol-sulfate [endoplasmic reticulum]

122. HMR_7953
   dehydroepiandrosterone [cytosol] ⇌ dehydroepiandrosterone [endoplasmic reticulum]

123. HMR_7956
   testosterone [cytosol] ⇌ testosterone [endoplasmic reticulum]

124. HMR_7960
   6beta-hydroxytestosterone [cytosol] ⇌ 6beta-hydroxytestosterone [endoplasmic reticulum]

125. HMR_7963
   estrone-glucuronide [cytosol] ⇌ estrone-glucuronide [endoplasmic reticulum]

126. HMR_7966
   androsterone-glucuronide [cytosol] ⇌ androsterone-glucuronide [endoplasmic reticulum]

127. HMR_7969
   estradiol-17beta [cytosol] ⇌ estradiol-17beta [endoplasmic reticulum]

128. HMR_7981
   etiocholan-3alpha-ol-17-one 3-glucuronide [cytosol] ⇌ etiocholan-3alpha-ol-17-one 3-glucuronide [endoplasmic reticulum]

129. HMR_7983
   estriol [cytosol] ⇌ estriol [endoplasmic reticulum]

130. HMR_7985
   16-glucuronide-estriol [cytosol] ⇌ 16-glucuronide-estriol [endoplasmic reticulum]

131. HMR_7988
   5-alpha-dihydrotestosterone [cytosol] ⇌ 5-alpha-dihydrotestosterone [endoplasmic reticulum]

132. HMR_7989
   5alpha-dihydrotestosterone-glucuronide [cytosol] ⇌ 5alpha-dihydrotestosterone-glucuronide [endoplasmic reticulum]

133. HMR_8030
   N6,N6,N6-trimethyl-L-lysine [endoplasmic reticulum] → N6,N6,N6-trimethyl-L-lysine [cytosol]

134. HMR_8058
   ebastine [cytosol] ⇌ ebastine [endoplasmic reticulum]

135. HMR_8060
   hydroxylated-ebastine [cytosol] ⇌ hydroxylated-ebastine [endoplasmic reticulum]

136. HMR_8234
   sphingosine-1-phosphate [cytosol] ⇌ sphingosine-1-phosphate [endoplasmic reticulum]

137. HMR_8236
   sphingosine [cytosol] ⇌ sphingosine [endoplasmic reticulum]

138. HMR_8239
   sphinganine-1-phosphate [cytosol] ⇌ sphinganine-1-phosphate [endoplasmic reticulum]

139. HMR_8347
   L-gulono-1,4-lactone [cytosol] → L-gulono-1,4-lactone [endoplasmic reticulum]

140. HMR_8350
   D-glucurono-6,3-lactone [cytosol] ⇌ D-glucurono-6,3-lactone [endoplasmic reticulum]

141. HMR_8351
   L-gulonate [endoplasmic reticulum] → L-gulonate [cytosol]

142. HMR_8358
   acetaldehyde [cytosol] ⇌ acetaldehyde [endoplasmic reticulum]

143. HMR_8382
   glucosaminyl-acylphosphatidylinositol [cytosol] → glucosaminyl-acylphosphatidylinositol [endoplasmic reticulum]

144. HMR_8526
   choline [cytosol] ⇌ choline [endoplasmic reticulum]

145. HMR_8553
   LTD4 [cytosol] ⇌ LTD4 [endoplasmic reticulum]

146. HMR_8594
   androsterone [cytosol] ⇌ androsterone [endoplasmic reticulum]

147. HMR_8651
   carbamoyl-phosphate [cytosol] + Pi [cytosol] + PPi [cytosol] ⇌ carbamoyl-phosphate [endoplasmic reticulum] + Pi [endoplasmic reticulum] + PPi [endoplasmic reticulum]

148. HMR_8681
   corticosterone [cytosol] ⇌ corticosterone [endoplasmic reticulum]

149. HMR_8715
   retinoyl-glucuronide [endoplasmic reticulum] → retinoyl-glucuronide [cytosol]

150. HMR_8716
   13-cis-retinoate [cytosol] → 13-cis-retinoate [endoplasmic reticulum]

151. HMR_8719
   13-cis-retinoyl-glucuronide [endoplasmic reticulum] → 13-cis-retinoyl-glucuronide [cytosol]

152. HMR_8722
   retinoate [cytosol] → retinoate [endoplasmic reticulum]

153. HMR_8737
   sphinganine [cytosol] ⇌ sphinganine [endoplasmic reticulum]

154. HMR_8851
   testosterone glucuronide [cytosol] ⇌ testosterone glucuronide [endoplasmic reticulum]

155. HMR_8855
   thromboxane A2 [cytosol] ⇌ thromboxane A2 [endoplasmic reticulum]

156. HMR_8886
   glucuronate [cytosol] → glucuronate [endoplasmic reticulum]

157. HMR_8888
   glutamate [cytosol] ⇌ glutamate [endoplasmic reticulum]

158. HMR_8906
   4-hydroxy-17beta-estradiol [cytosol] ⇌ 4-hydroxy-17beta-estradiol [endoplasmic reticulum]

159. HMR_8914
   leukotriene A4 [cytosol] ⇌ leukotriene A4 [endoplasmic reticulum]

160. HMR_8915
   leukotriene B4 [cytosol] ⇌ leukotriene B4 [endoplasmic reticulum]

161. HMR_8919
   mannose [endoplasmic reticulum] → mannose [cytosol]

162. HMR_8921
   methanol [cytosol] ⇌ methanol [endoplasmic reticulum]

163. HMR 9177
   etiocholanolone [cytosol] ⇌ etiocholanolone [endoplasmic reticulum]

164. HMR_9200
   zinc [cytosol] ⇌ zinc [endoplasmic reticulum]
   Genes: SLC39A7 or ENSG00000206217 or SLC39A7

165. HMR 9625
   1,2-diacylglycerol-LD-PE pool [endoplasmic reticulum] → 1,2-diacylglycerol-LD-PE pool [cytosol]

166. HMR 9626
   sulfate [endoplasmic reticulum] ⇌ sulfate [cytosol]

167. HMR 9627
   LacCer pool [endoplasmic reticulum] ⇌ LacCer pool [cytosol]

168. HMR 9628
   GSSG [endoplasmic reticulum] ⇌ GSSG [cytosol]

169. HMR 9629
   gpi_sig [endoplasmic reticulum] ⇌ gpi_sig [cytosol]

170. HMR 9630
   m3gacpail_prot heparan sulfate [endoplasmic reticulum] ⇌ m3gacpail_prot heparan sulfate [cytosol]

171. HMR 9631
   mem2emgacpail_prot heparan sulfate [endoplasmic reticulum] ⇌ mem2emgacpail_prot heparan sulfate [cytosol]

172. HMR_9632
   dem2emgacpail_prot heparan sulfate [endoplasmic reticulum] ⇌ dem2emgacpail_prot heparan sulfate [cytosol]

173. HMR_9633
   dgpi_prot heparan sulfate [endoplasmic reticulum] ⇌ dgpi_prot heparan sulfate [cytosol]

174. HMR 9634
   ethanolamine-phosphate [endoplasmic reticulum] ⇌ ethanolamine-phosphate [cytosol]

175. HMR 9716
   deoxycholoyl-CoA [endoplasmic reticulum] ⇌ deoxycholoyl-CoA [cytosol]

176. HMR_9724
   phosphatidate-LD-PC pool [endoplasmic reticulum] → phosphatidate-LD-PC pool [cytosol]

177. HMR_9732
   glycophosphatidylinositol-(GPI)-anchored-protein-precursor [endoplasmic reticulum] ⇌ glycophosphatidylinositol-(GPI)-anchored-protein-precursor [cytosol]

178. HMR_1592
   7alpha,12alpha-dihydroxycholest-4-en-3-one [endoplasmic reticulum] + 2 ATP [endoplasmic reticulum] + 2 H2O [endoplasmic reticulum] → 7alpha,12alpha-dihydroxycholest-4-en-3-one [cytosol] + 2 ADP [endoplasmic reticulum] + 2 Pi [endoplasmic reticulum]

179. HMR_1593
   7alpha,12alpha-dihydroxycholest-4-en-3-one [cytosol] ⇌ 7alpha,12alpha-dihydroxycholest-4-en-3-one [endoplasmic reticulum]

Genes: FDFT1, HMGCR, CYP1A1, FADS1, CYP7A1, CYP4A11, UGT1A9, SLC27A5, SLC27A2, CYP8B1, PCTP, DAGLA, DAGLB, VAPA, COL4A3BP, VAPB, CSNK1G2, PPM1L, PRKD1, PTGS2, PTGS1, SLC22A5, GPI, SLC37A4, ENSG00000233588, SLC35D1, SLC35D2, SLC19A1, SLC2A1, SLC17A7, SLC17A3, SLC35A2, SLCO1A2, SLCO4A1, SLCO1B3, SLCO1B1, SLCO1C1, SLC39A7, ENSG00000206217

Subsystem: Transport, endoplasmic reticular